One subsystem of Generated by homology with MetaCyc database (JunGeng/Microbiota-D3), a genome-scale metabolic model of Clostridium sp.: 3 reactions and 4 genes.

reaction | equation | compartment | EC | gene rule | PMID
fumarase;fumarate hydratase;fumarase C;fumarase A;fumarase B | (S)-malate ⇌ fumarate + H2O | system | 4.2.1.2 | WP_044945526.1 | -
citrate synthase | acetyl-CoA + oxaloacetate + H2O → citrate + coenzyme A + H+ | system | 2.3.3.16, 2.3.3.1 | WP_008402756.1 or WP_119962654.1 | -
isocitrate dehydrogenase;NADP-dependent isocitrate dehydrogenase;NADP+-dependent isocitrate dehydrogenase | NADP+ + D-threo-isocitrate ⇌ 2-oxoglutarate + CO2 + NADPH | system | 1.1.1.42 | WP_008401383.1 | -

Subsystem: TCA cycle V (2-oxoglutarate:ferredoxin oxidoreductase)